Pathway: Nonribosomal peptide structures - Lacticaseibacillus rhamnosus ATCC 8530
KEGG pathway lra01054
Organism: Lacticaseibacillus rhamnosus ATCC 8530 (Prokaryotes > Bacteria > Bacilli > Lacticaseibacillus)
Derived from the reference map by orthology, which does not show that the pathway is active here.
Class: Metabolism > Metabolism of terpenoids and polyketides

Genes
  LRHK_259: aspartate racemase [K01779; EC 5.1.1.13]
